Fatty Acid Metabolism in an organism or community that the file does not name
Subsystem of E_coli_H10407 (behzadk/ParaGEM), a genome-scale metabolic model of an organism or community that the file does not name. It holds 3 reactions and 4 genes.
The model file names no subsystems; reactions are grouped by the subsystem or pathway that their identifiers have in BiGG, VMH, KEGG or MetaCyc, so a group may be only a fragment of its pathway.

- ATP + 7 CoA + 6 FAD + 6 H2O + 6 NAD+ + Tetradecanoate (n-C14:0) => 7 Acetyl-CoA + AMP + 6 FADH2 + 6 H+ + 6 NADH + Diphosphate in the cytosol. Fatty acid oxidation (tetradecanoate), encoded by CBI99746_1 and CBJ01341_1 and CBJ03625_1 and CBJ03626_1.
- ATP + 8 CoA + 7 FAD + 7 H2O + Hexadecanoate (n-C16:0) + 7 NAD+ => 8 Acetyl-CoA + AMP + 7 FADH2 + 7 H+ + 7 NADH + Diphosphate in the cytosol. Fatty acid oxidation (n-C16:0), encoded by CBI99746_1 and CBJ01341_1 and CBJ03625_1 and CBJ03626_1.
- ATP + 9 CoA + 8 FAD + 8 H2O + 8 NAD+ + Octadecanoate (n-C18:0) => 9 Acetyl-CoA + AMP + 8 FADH2 + 8 H+ + 8 NADH + Diphosphate in the cytosol. Fatty acid oxidation (octadecanoate), encoded by CBI99746_1 and CBJ01341_1 and CBJ03625_1 and CBJ03626_1.